One subsystem of AGORA2 Enterococcus faecalis D1, a genome-scale metabolic model of Enterococcus faecalis D1, version 2.01: 11 reactions and 13 genes.

- N6-(1,2-Dicarboxyethyl)-AMP ⇌ AMP + Fumarate in the cytosol. adenylsuccinate lyase (EC 4.3.2.2), encoded by WU9_RS13395. Rhea 16856; KEGG R01083; MetaNetX MNXR95493.
- (S)-2-[5-Amino-1-(5-phospho-D-ribosyl)imidazole-4-carboxamido]succinate ⇌ 5-Amino-1-(5-Phospho-D-ribosyl)imidazole-4-carboxamide + Fumarate in the cytosol. adenylosuccinate lyase (EC 4.3.2.2), encoded by WU9_RS13395. MetaNetX MNXR95494.
- 10-Formyltetrahydrofolate + 5-Amino-1-(5-Phospho-D-ribosyl)imidazole-4-carboxamide ⇌ 5-Formamido-1-(5-phospho-D-ribosyl)imidazole-4-carboxamide + 5,6,7,8-Tetrahydrofolate in the cytosol. Phosphoribosylaminoimidazolecarboxamide Formyltransferase (EC 2.1.2.3), encoded by 1169247.3.1620_12.peg. Rhea 22195; KEGG R04560; MetaNetX MNXR95639.
- Water + IMP ⇌ 5-Formamido-1-(5-phospho-D-ribosyl)imidazole-4-carboxamide in the cytosol. IMP Cyclohydrolase (EC 2.1.2.3, 3.5.4.10), encoded by 1169247.3.1620_12.peg. Rhea 18448; KEGG R01127; MetaNetX MNXR100783.
- L-glutamine + Water + 5-Phospho-alpha-D-ribose 1-diphosphate → L-glutamate + Diphosphate + 5-Phospho-beta-D-ribosylamine in the cytosol. Glutamine Phosphoribosyldiphosphate Amidotransferase (EC 2.4.2.14), encoded by 1169247.3.1623.peg. Rhea 14908; KEGG R01072; MetaNetX MNXR100287.
- ATP + Glycine + 5-Phospho-beta-D-ribosylamine → ADP + N1-(5-Phospho-D-ribosyl)glycinamide + proton + hydrogenphosphate in the cytosol. phosphoribosylglycinamide synthetase (EC 6.3.4.13), encoded by 1169247.3.1619.peg. MetaNetX MNXR69784.
- 10-Formyltetrahydrofolate + N1-(5-Phospho-D-ribosyl)glycinamide → N2-Formyl-N1-(5-phospho-D-ribosyl)glycinamide + proton + 5,6,7,8-Tetrahydrofolate in the cytosol. phosphoribosylglycinamide formyltransferase, irreversible (EC 2.1.2.2), encoded by 1169247.3.1621_3.peg. MetaNetX MNXR2551.
- ATP + N2-Formyl-N1-(5-phospho-D-ribosyl)glycinamide + L-glutamine + Water → ADP + 2-(Formamido)-N1-(5-phospho-D-ribosyl)acetamidine + L-glutamate + proton + hydrogenphosphate in the cytosol. Phosphoribosylformylglycinamidine Synthase (EC 6.3.5.3), encoded by 1169247.3.1624_5.peg or 1169247.3.1625_6.peg or 1169247.3.1626_7.peg. MetaNetX MNXR103165.
- ATP + 2-(Formamido)-N1-(5-phospho-D-ribosyl)acetamidine → ADP + 5-amino-1-(5-phospho-D-ribosyl)imidazole + 2 proton + hydrogenphosphate in the cytosol. phosphoribosylaminoimidazole synthase (EC 6.3.3.1), encoded by 1169247.3.1622_8.peg. MetaNetX MNXR103157.
- 5-amino-1-(5-phospho-D-ribosyl)imidazole + ATP + Bicarbonate → 5-amino-1-(5-phospho-D-ribosyl)imidazole-4-carboxylate + ADP + proton + hydrogenphosphate in the cytosol. Phosphoribosylaminoimidazole carboxylase (EC 4.1.1.21), encoded by 1169247.3.1628_9.peg or 1169247.3.1629_22.peg or 1169247.3.1970_15.peg. MetaNetX MNXR79878.
- 5-amino-1-(5-phospho-D-ribosyl)imidazole-4-carboxylate + L-aspartate + ATP → (S)-2-[5-Amino-1-(5-phospho-D-ribosyl)imidazole-4-carboxamido]succinate + ADP + proton + hydrogenphosphate in the cytosol. phosphoribosylaminoimidazolesuccinocarboxamide synthase (EC 6.3.2.6), encoded by 1169247.3.1627_10.peg. MetaNetX MNXR103158.

Genes: WU9_RS13395, 1169247.3.1620_12.peg, 1169247.3.1628_9.peg, 1169247.3.1629_22.peg, 1169247.3.1970_15.peg, 1169247.3.1621_3.peg, 1169247.3.1623.peg, 1169247.3.1619.peg, 1169247.3.1622_8.peg, 1169247.3.1627_10.peg, 1169247.3.1624_5.peg, 1169247.3.1625_6.peg, 1169247.3.1626_7.peg

Subsystem: Purine synthesis